One subsystem of Lactobacillus rhamnosus strain 708_LRHA (Tjmoutinho/Lactobacillus), a genome-scale metabolic model of Lacticaseibacillus rhamnosus: 23 reactions and 32 genes.
The model file names no subsystems; reactions are grouped by the subsystem or pathway that their identifiers have in BiGG, VMH, KEGG or MetaCyc, so a group may be only a fragment of its pathway.

1. ATP:oxaloacetate carboxy-lyase (transphosphorylating;phosphoenolpyruvate-forming), EC 4.1.1.49
   ATP + Oxaloacetate -> ADP + CO2 + Phosphoenolpyruvate  (cytosol)
   Genes: 47715__SBML_DOTnSBML_DOT__peg_._916

2. ITP:oxaloacetate carboxy-lyase (adding ITP; phosphoenolpyruvate-forming), EC 4.1.1.32
   Oxaloacetate + ITP <-> CO2 + Phosphoenolpyruvate + IDP  (cytosol)
   Genes: 47715__SBML_DOTnSBML_DOT__peg_._536

3. ATP:pyruvate 2-O-phosphotransferase, EC 2.7.1.40
   ATP + Pyruvate <-> ADP + Phosphoenolpyruvate + H+  (cytosol)
   Genes: 47715__SBML_DOTnSBML_DOT__peg_._1789

4. 2-phospho-D-glycerate hydro-lyase (phosphoenolpyruvate-forming), EC 4.2.1.11
   2-Phospho-D-glycerate <-> H2O + Phosphoenolpyruvate  (cytosol)
   Genes: 47715__SBML_DOTnSBML_DOT__peg_._643

5. Salicin 6-phosphate glucohydrolase, EC 3.2.1.86
   H2O + Salicin-6P -> beta-D-Glucose 6-phosphate + Saligenin  (cytosol)
   Genes: (47715__SBML_DOTnSBML_DOT__peg_._1192 or 47715__SBML_DOTnSBML_DOT__peg_._2678 or 47715__SBML_DOTnSBML_DOT__peg_._334 or 47715__SBML_DOTnSBML_DOT__peg_._883) or (47715__SBML_DOTnSBML_DOT__peg_._1192 or 47715__SBML_DOTnSBML_DOT__peg_._2678 or 47715__SBML_DOTnSBML_DOT__peg_._334 or 47715__SBML_DOTnSBML_DOT__peg_._883)

6. beta-D-Glucose 6-phosphate ketol-isomerase, EC 5.3.1.9
   beta-D-Glucose 6-phosphate <-> D-fructose-6-phosphate  (cytosol)
   Genes: 47715__SBML_DOTnSBML_DOT__peg_._2225

7. ATP:beta-D-glucose 6-phosphotransferase, EC 2.7.1.1, 2.7.1.2
   ATP + beta-D-Glucose <-> ADP + H+ + beta-D-Glucose 6-phosphate  (cytosol)
   Genes: 47715__SBML_DOTnSBML_DOT__peg_._567

8. alpha-D-Glucose 6-phosphate ketol-isomerase, EC 5.1.3.15, 5.3.1.9
   D-glucose-6-phosphate <-> beta-D-Glucose 6-phosphate  (cytosol)
   Genes: 47715__SBML_DOTnSBML_DOT__peg_._2225

9. D-Glyceraldehyde-3-phosphate:NAD+ oxidoreductase(phosphorylating), EC 1.2.1.12, 1.2.1.59
   NAD + Phosphate + Glyceraldehyde3-phosphate <-> NADH + H+ + 1,3-Bisphospho-D-glycerate  (cytosol)
   Genes: 47715__SBML_DOTnSBML_DOT__peg_._640

10. ATP:3-phospho-D-glycerate 1-phosphotransferase, EC 2.7.2.3
   ATP + 3-Phosphoglycerate <-> ADP + 1,3-Bisphospho-D-glycerate  (cytosol)
   Genes: 47715__SBML_DOTnSBML_DOT__peg_._641

11. 3-phospho-D-glycerate 1,2-phosphomutase, EC 5.4.2.1, 5.4.2.4
   H+ + 1,3-Bisphospho-D-glycerate <-> DPG  (cytosol)
   Genes: 47715__SBML_DOTnSBML_DOT__peg_._2508

12. GTP:oxaloacetate carboxy-lyase (adding GTP;phosphoenolpyruvate-forming), EC 4.1.1.32
   Oxaloacetate + GTP -> CO2 + GDP + Phosphoenolpyruvate  (cytosol)
   Genes: 47715__SBML_DOTnSBML_DOT__peg_._536

13. (S)-Lactate:NAD+ oxidoreductase, EC 1.1.1.27
   NAD + L-Lactate <-> NADH + Pyruvate + H+  (cytosol)
   Genes: (47715__SBML_DOTnSBML_DOT__peg_._1669 or 47715__SBML_DOTnSBML_DOT__peg_._1917 or 47715__SBML_DOTnSBML_DOT__peg_._2375 or 47715__SBML_DOTnSBML_DOT__peg_._419) or (47715__SBML_DOTnSBML_DOT__peg_._1669 or 47715__SBML_DOTnSBML_DOT__peg_._1917 or 47715__SBML_DOTnSBML_DOT__peg_._2375 or 47715__SBML_DOTnSBML_DOT__peg_._419)

14. pyruvate:thiamin diphosphate acetaldehydetransferase (decarboxylating), EC 1.2.4.1, 2.2.1.6, 4.1.1.1
   Pyruvate + TPP + H+ -> CO2 + 2-Hydroxyethyl-ThPP  (cytosol)
   Genes: 47715__SBML_DOTnSBML_DOT__peg_._2748 or (47715__SBML_DOTnSBML_DOT__peg_._1920 and 47715__SBML_DOTnSBML_DOT__peg_._1921)

15. 2-(alpha-Hydroxyethyl)thiamine diphosphate:lipoamide, EC 1.2.4.1
   Lipoamide + 2-Hydroxyethyl-ThPP <-> TPP + S-Acetyldihydrolipoamide  (cytosol)
   Genes: 47715__SBML_DOTnSBML_DOT__peg_._1920 and 47715__SBML_DOTnSBML_DOT__peg_._1921

16. acetyl-CoA:enzyme N6-(dihydrolipoyl)lysine S-acetyltransferase, EC 2.3.1.12
   Acetyl-CoA + Dihydrolipoamide <-> CoA + S-Acetyldihydrolipoamide  (cytosol)
   Genes: 47715__SBML_DOTnSBML_DOT__peg_._1919

17. D-glyceraldehyde-3-phosphate aldose-ketose-isomerase, EC 5.3.1.1
   Glyceraldehyde3-phosphate <-> Glycerone-phosphate  (cytosol)
   Genes: 47715__SBML_DOTnSBML_DOT__peg_._1489 or 47715__SBML_DOTnSBML_DOT__peg_._642

18. D-Glucose-1-phosphate:D-glucose-1-phosphate 6-phosphotransferase, EC 2.7.1.41
   2 H+ + 2 Glucose-1-phosphate <-> D-Glucose + alpha-D-glucose-1,6-biphosphate  (cytosol)
   Genes: 47715__SBML_DOTnSBML_DOT__peg_._1228 or 47715__SBML_DOTnSBML_DOT__peg_._444

19. D-glucose 1-epimerase, EC 5.1.3.3
   D-Glucose <-> beta-D-Glucose  (cytosol)
   Genes: 47715__SBML_DOTnSBML_DOT__peg_._2595 or 47715__SBML_DOTnSBML_DOT__peg_._3032

20. Arbutin 6-phosphate glucohydrolase, EC 3.2.1.86
   H2O + Arbutin-6P -> Quinol + beta-D-Glucose 6-phosphate  (cytosol)
   Genes: (47715__SBML_DOTnSBML_DOT__peg_._1192 or 47715__SBML_DOTnSBML_DOT__peg_._2678 or 47715__SBML_DOTnSBML_DOT__peg_._334 or 47715__SBML_DOTnSBML_DOT__peg_._883) or (47715__SBML_DOTnSBML_DOT__peg_._1192 or 47715__SBML_DOTnSBML_DOT__peg_._2678 or 47715__SBML_DOTnSBML_DOT__peg_._334 or 47715__SBML_DOTnSBML_DOT__peg_._883)

21. 2-Phospho-D-glycerate 2,3-phosphomutase, EC 5.4.2.1, 5.4.2.11, 5.4.2.12
   2-Phospho-D-glycerate <-> 3-Phosphoglycerate  (cytosol)
   Genes: 47715__SBML_DOTnSBML_DOT__peg_._14 or 47715__SBML_DOTnSBML_DOT__peg_._2120

22. Ethanol:NAD+ oxidoreductase, EC 1.1.1.1, 1.1.1.71
   NAD + Ethanol <-> NADH + H+ + Acetaldehyde  (cytosol)
   Genes: (47715__SBML_DOTnSBML_DOT__peg_._1210 or 47715__SBML_DOTnSBML_DOT__peg_._1849) or (47715__SBML_DOTnSBML_DOT__peg_._1210 or 47715__SBML_DOTnSBML_DOT__peg_._1849)

23. alpha-D-Glucose 1-phosphate 1,6-phosphomutase, EC 5.4.2.2, 5.4.2.5
   Glucose-1-phosphate <-> D-glucose-6-phosphate  (cytosol)
   Genes: 47715__SBML_DOTnSBML_DOT__peg_._654

Subsystem: Glycolysis / Gluconeogenesis